CoA synthesis in Campylobacter rectus RM3267
Subsystem of AGORA 1.03 Campylobacter rectus RM3267, a genome-scale metabolic model of Campylobacter rectus RM3267. It holds 11 reactions and 10 genes.

1. acyl-carrier protein synthase (ACPS1), EC 2.7.8.7
   apoprotein + CoA -> acyl carrier protein + H+ + adenosine 3,5-bismonophosphate(4-)  (cytosol)
   Genes: g.2258.peg.1121

2. 2 dehydropantoate formaldehyde lyase 3 methyl 2 oxobutanoate forming (2DHPL)
   2-Dehydropantoate <-> 3-methyl-2-oxobutanoate + formaldehyde  (cytosol)
   Genes: g.2258.peg.1440

3. 3-methyl-2-oxobutanoate hydroxymethyltransferase (MOHMT), EC 2.1.2.11
   3-methyl-2-oxobutanoate + H2O + 5,10-Methylenetetrahydrofolate -> 2-Dehydropantoate + 5,6,7,8-Tetrahydrofolate  (cytosol)
   Genes: 553218.4.peg.991

4. 2 dehydropantoate 2 reductase (DPRr)
   2-Dehydropantoate + H+ + NADPH <-> NADP+ + (R)-Pantoate  (cytosol)
   Genes: g.2258.peg.609

5. pantothenate synthase (PANTS), EC 6.3.2.1
   beta-alanine + ATP + (R)-Pantoate -> AMP + H+ + (R)-Pantothenate + Diphosphate  (cytosol)
   Genes: 553218.4.peg.682

6. Pantothenate Kinase (PNTK), EC 2.7.1.33
   ATP + (R)-Pantothenate -> D-4-Phosphopantothenate + ADP + H+  (cytosol)
   Genes: 553218.4.peg.1915

7. Phosphopantothenate-Cysteine Ligase (PPNCL3), EC 6.3.2, 6.3.2.5
   D-4-Phosphopantothenate + ATP + L-cysteine -> N-((R)-4-Phosphopantothenoyl)-L-cysteine + AMP + H+ + Diphosphate  (cytosol)
   Genes: 553218.4.peg.1811

8. Phosphopantothenoylcysteine Decarboxylase (PPCDC), EC 4.1.1.36
   N-((R)-4-Phosphopantothenoyl)-L-cysteine + H+ -> CO2 + Pantetheine 4-phosphate  (cytosol)
   Genes: 553218.4.peg.1811

9. Phosphopantetheine Adenylyltransferase (Ec 2.7.7.3) (PTPAT)
   ATP + H+ + Pantetheine 4-phosphate -> Dephospho-CoA + Diphosphate  (cytosol)
   Genes: 553218.4.peg.2715

10. Dephospho Coenzyme A Kinase (DPCOAK), EC 2.7.1.24
   ATP + Dephospho-CoA -> ADP + CoA + H+  (cytosol)
   Genes: 553218.4.peg.862

11. (R)-4-Phosphopantothenate:L-Cysteine Ligase Ec:6.3.2.5 (r0671)
   D-4-Phosphopantothenate + CTP + L-cysteine -> N-((R)-4-Phosphopantothenoyl)-L-cysteine + CMP + H+ + Diphosphate  (cytosol)
   Genes: g.2258.peg.280

Genes: g.2258.peg.1440, g.2258.peg.1121, 553218.4.peg.862, g.2258.peg.609, 553218.4.peg.991, 553218.4.peg.682, 553218.4.peg.1915, 553218.4.peg.1811, 553218.4.peg.2715, g.2258.peg.280